One subsystem of AGORA2 Salmonella enterica subsp enterica serovar Enteritidis str 607308 9, a genome-scale metabolic model of Salmonella enterica subsp enterica serovar Enteritidis str 607308 9, version 2.01: 31 reactions and 33 genes.

- 2 isobutyryl-CoA(4-) + O2 -> 2 2-Methylprop-2-enoyl-CoA + 2 H2O in the cytosol. acyl-CoA dehydrogenase (Isobutiryl-CoA) (EC 1.3.8.1), encoded by SEEE3089_RS46010.
- FAD + isobutyryl-CoA(4-) <-> 2-Methylprop-2-enoyl-CoA + FADH2 in the cytosol. 2-Methylpropanoyl-coa[c]:(acceptor) 2,3-oxidoreductase (EC 1.3.8.1, 1.3.8.7, 1.3.99.12), encoded by SEEE3089_RS40620.
- (R)-2,3-Dihydroxy-3-methylbutanoate -> 3-methyl-2-oxobutanoate + H2O in the cytosol. dihydroxy-acid dehydratase (2,3-dihydroxy-3-methylbutanoate) (EC 4.2.1.9), encoded by 891412.3.7.peg or 891412.3.946.peg.
- 3-Carboxy-3-hydroxy-4-methylpentanoate + CoA + H+ <-> 3-methyl-2-oxobutanoate + Acetyl-CoA + H2O in the cytosol. 3-methyl-2-oxobutanoate synthase (EC 2.3.3.13, 4.1.3.12), encoded by 891412.3.385.peg.
- 2-Oxoglutarate + L-valine <-> 3-methyl-2-oxobutanoate + L-glutamate in the cytosol. Valine Transaminase (EC 2.6.1.42, 2.6.1.6), encoded by 891412.3.6_18.peg.
- Pyruvate + L-valine <-> 3-methyl-2-oxobutanoate + L-alanine in the cytosol. Valine-pyruvate aminotransferase, reversible (EC 2.6.1.66), encoded by 891412.3.1094.peg.
- 2-Oxoglutarate + L-isoleucine <-> 3-methyl-2-oxopentanoate + L-glutamate in the cytosol. Isoleucine Transaminase (EC 2.6.1.42), encoded by 891412.3.6_18.peg.
- 3-methyl-2-oxopentanoate + CoA + NAD+ -> 2-methylbutanoyl-CoA(4-) + CO2 + NADH in the cytosol. 2-oxoisovalerate dehydrogenase (acylating; 3-methyl-2-oxopentanoate) (EC 1.2.1.25), no gene assigned.
- 2-methylbutanoyl-CoA(4-) + FAD <-> 2-methylcrotonoyl-CoA(4-) + FADH2 in the cytosol. (S)-2-methylbutanoyl-coa[c]:acceptor 2,3-oxidoreductase (EC 1.3.8.1, 1.3.8.7, 1.3.99.12), encoded by SEEE3089_RS40620.
- 2 2-methylbutanoyl-CoA(4-) + O2 -> 2 2-methylcrotonoyl-CoA(4-) + 2 H2O in the cytosol. (S)-2-methylbutanoyl-CoA:oxygen 2,3-oxidoreductase (EC 1.3.8.1), encoded by SEEE3089_RS46010.
- 2-Oxoglutarate + L-leucine <-> 4-methyl-2-oxopentanoate + L-glutamate in the cytosol. Leucine Transaminase (EC 2.6.1.42, 2.6.1.6, 2.6.1.67), encoded by 891412.3.6_18.peg.
- 4-methyl-2-oxopentanoate + CoA + NAD+ <-> CO2 + Isovaleryl-CoA + NADH in the cytosol. 2-oxoisovalerate dehydrogenase (acylating; 4-methyl-2-oxopentaoate) (EC 1.2.1.25), no gene assigned.
- 3-hydroxy-2-methylpropanoate + NAD+ -> 2-methyl-3-oxopropanoate + H+ + NADH in the cytosol. 3 hydroxyisobutyrate dehydrogenase (EC 1.1.1.31), encoded by SEEE3089_RS24640 or SEEE3089_RS27750.
- D-erythro-3-Methylmalate + NAD+ -> 2-Oxobutanoate + CO2 + NADH in the cytosol. (2R,3S)-3-methylmalate:NAD+ oxidoreductase, encoded by 891412.3.384.peg.
- 2-Oxobutanoate + Hydroxy ethyl Thiamin diphosphate <-> (S)-2-Aceto-2-hydroxybutanoate + Thiamine diphosphate in the cytosol. (S)-2-Aceto-2-hydroxybutanoate pyruvate-lyase (carboxylating) (EC 2.2.1.6), encoded by 891412.3.387_6.peg or 891412.3.388_7.peg or 891412.3.3987_7.peg or 891412.3.3988_6.peg or 891412.3.4_6.peg or 891412.3.5_7.peg.
- (S)-2-Aceto-2-hydroxybutanoate <-> (R)-3-Hydroxy-3-methyl-2-oxopentanoate in the cytosol. (S)-2-Aceto-2-hydroxybutanoate isomerase (EC 1.1.1.86, 5.4.99.3), encoded by SEEE3089_RS24295.
- (R)-2,3-Dihydroxy-3-methylpentanoate + NADP+ <-> (R)-3-Hydroxy-3-methyl-2-oxopentanoate + H+ + NADPH in the cytosol. (R)-2,3-Dihydroxy-3-methylpentanoate:NADP+ oxidoreductase (EC 1.1.1.86), encoded by SEEE3089_RS24295.
- (S)-2-Aceto-2-hydroxybutanoate + H+ + NADPH <-> (R)-2,3-Dihydroxy-3-methylpentanoate + NADP+ in the cytosol. ketol-acid reductoisomerase (2-Acetolactate) (EC 1.1.1.86), encoded by 891412.3.12.peg.
- (R)-2,3-Dihydroxy-3-methylpentanoate -> 3-methyl-2-oxopentanoate + H2O in the cytosol. Dihydroxy-acid dehydratase (2,3-dihydroxy-3-methylpentanoate) (EC 4.2.1.9), encoded by 891412.3.7.peg or 891412.3.946.peg.
- H+ + Pyruvate + Thiamine diphosphate -> CO2 + Hydroxy ethyl Thiamin diphosphate in the cytosol. pyruvatethiamin diphosphate acetaldehydetransferase (EC 2.2.1.6), encoded by SEEE3089_RS27860 or ((SEEE3089_RS24260 or SEEE3089_RS42765 or SEEE3089_RS26080) and (SEEE3089_RS26075 or SEEE3089_RS24255 or SEEE3089_RS42770)) or SEEE3089_RS26265.
- (S)-2-Acetolactate + Thiamine diphosphate <-> Hydroxy ethyl Thiamin diphosphate + Pyruvate in the cytosol. 2-Acetolactate pyruvate-lyase (carboxylating) (EC 2.2.1.6), encoded by 891412.3.387_6.peg or 891412.3.388_7.peg or 891412.3.3987_7.peg or 891412.3.3988_6.peg or 891412.3.4_6.peg or 891412.3.5_7.peg.
- S-Acetyldihydrolipoamide + Thiamine diphosphate -> Hydroxy ethyl Thiamin diphosphate + lipoamide in the cytosol. Lipoamide synthase (EC 1.2.4.1), encoded by SEEE3089_RS26265.
- 3-Carboxy-2-hydroxy-4-methylpentanoate + NAD+ <-> 3-Carboxy-4-methyl-2-oxopentanoate + H+ + NADH in the cytosol. 3-isopropylmalate dehydrogenase (EC 1.1.1.85), encoded by 891412.3.384.peg.
- 3-Carboxy-4-methyl-2-oxopentanoate + H+ -> 4-methyl-2-oxopentanoate + CO2 in the cytosol. 2-Oxo-4-methyl-3-carboxypentanoate decarboxylation (EC 1.1.1.85), no gene assigned.
- 3-Carboxy-2-hydroxy-4-methylpentanoate <-> 2-Isopropylmaleate + H2O in the cytosol. 3-isopropylmalate dehydratase (EC 4.2.1.33), encoded by 891412.3.382_16.peg or 891412.3.383_15.peg or 891412.3.4662_16.peg or 891412.3.4663_15.peg.
- 2-Isopropylmaleate + H2O <-> 3-Carboxy-3-hydroxy-4-methylpentanoate in the cytosol. 2-isopropylmalate hydratase (EC 4.2.1.33), encoded by 891412.3.382_16.peg or 891412.3.383_15.peg or 891412.3.4662_16.peg or 891412.3.4663_15.peg.
- (R)-2,3-Dihydroxy-3-methylbutanoate + NADP+ <-> (S)-2-Acetolactate + H+ + NADPH in the cytosol. ketol-acid reductoisomerase (2,3-dihydroxy-3-methylbutanoate) (EC 1.1.1.86), encoded by 891412.3.12.peg.
- (S)-2-Acetolactate <-> 2-Oxo-3-hydroxyisovalerate in the cytosol. (S)-2-Acetolactate isomerase (EC 5.4.99.3, 1.1.1.86), encoded by 891412.3.12.peg.
- (R)-2,3-Dihydroxy-3-methylbutanoate + NADP+ <-> 2-Oxo-3-hydroxyisovalerate + H+ + NADPH in the cytosol. ketol-acid reductoisomerase (2,3-dihydroxy-3-methylbutanoate) (EC 1.1.1.86), encoded by 891412.3.12.peg.
- 2-methylacetoacetyl-CoA(4-) + CoA -> Acetyl-CoA + Propanoyl-CoA in the cytosol. 2-Methylacetyl-CoA thiolase (EC 2.3.1.16), encoded by SEEE3089_RS24635 or SEEE3089_RS27755.
- CoA + NAD+ + Propanal -> H+ + NADH + Propanoyl-CoA in the cytosol. methylmalonate-semialdehyde dehydrogenase (propanol) (EC 1.2.1.27), encoded by SEEE3089_RS30400.

Genes: SEEE3089_RS24295, SEEE3089_RS40620, 891412.3.385.peg, 891412.3.387_6.peg, 891412.3.388_7.peg, 891412.3.3987_7.peg, 891412.3.3988_6.peg, 891412.3.4_6.peg, 891412.3.5_7.peg, SEEE3089_RS27860, SEEE3089_RS24260, SEEE3089_RS42765, SEEE3089_RS26080, SEEE3089_RS26075, SEEE3089_RS24255, SEEE3089_RS42770, SEEE3089_RS26265, SEEE3089_RS46010, 891412.3.12.peg, 891412.3.7.peg, 891412.3.946.peg, SEEE3089_RS24640, SEEE3089_RS27750, 891412.3.6_18.peg, 891412.3.384.peg, 891412.3.382_16.peg, 891412.3.383_15.peg, 891412.3.4662_16.peg, 891412.3.4663_15.peg, SEEE3089_RS24635, SEEE3089_RS27755, SEEE3089_RS30400, 891412.3.1094.peg

Subsystem: Valine, leucine, and isoleucine metabolism